bin15.mdl (vicru93/Community-scale-metabolic-modelling-in-AD): Galactose metabolism
Organism: an organism or community that the file does not name
8 reactions and 2 genes.
The model file names no subsystems; reactions are grouped by the subsystem or pathway that their identifiers have in BiGG, VMH, KEGG or MetaCyc, so a group may be only a fragment of its pathway.

reaction | equation | compartment | EC | gene rule | PMID
3-O-alpha-D-Galactosyl-1D-myo-inositol galactohydrolase | H2O + Galactinol ⇌ Galactose + L-Inositol | cytosol | 3.2.1.22 | bin15.fa_assembly.RAST.CDS.408 and bin15.fa_assembly.RAST.CDS.408_mRNA | -
Epimelibiose galactohydrolase | H2O + Epimelibiose ⇌ Galactose + D-Mannose | cytosol | 3.2.1.22 | bin15.fa_assembly.RAST.CDS.408 and bin15.fa_assembly.RAST.CDS.408_mRNA | -
melibiose galactohydrolase | H2O + Melibiose ⇌ D-Glucose + Galactose | cytosol | 3.2.1.22 | bin15.fa_assembly.RAST.CDS.408 and bin15.fa_assembly.RAST.CDS.408_mRNA | -
Galactosylglycerol galactohydrolase | H2O + Galactosylglycerol ⇌ Glycerol + Galactose | cytosol | 3.2.1.22 | bin15.fa_assembly.RAST.CDS.408 and bin15.fa_assembly.RAST.CDS.408_mRNA | -
Melibiitol galactohydrolase | H2O + Melibiitol ⇌ Galactose + Sorbitol | cytosol | 3.2.1.22 | bin15.fa_assembly.RAST.CDS.408 and bin15.fa_assembly.RAST.CDS.408_mRNA | -
a-galactosidase (stachyose) | H2O + Stachyose → Galactose + Melitose | cytosol | 3.2.1.22 | bin15.fa_assembly.RAST.CDS.408 and bin15.fa_assembly.RAST.CDS.408_mRNA | -
Raffinose galactohydrolase | H2O + Melitose → Sucrose + Galactose | cytosol | 3.2.1.22 | bin15.fa_assembly.RAST.CDS.408 and bin15.fa_assembly.RAST.CDS.408_mRNA | -
rxn03838 | H2O + Manninotriose → Galactose + Melibiose | cytosol | 3.2.1.22 | bin15.fa_assembly.RAST.CDS.408 and bin15.fa_assembly.RAST.CDS.408_mRNA | -

Genes: bin15.fa_assembly.RAST.CDS.408, bin15.fa_assembly.RAST.CDS.408_mRNA